Vitamin B12 metabolism in Enterococcus faecalis B3053
Subsystem of AGORA2 Enterococcus faecalis B3053, a genome-scale metabolic model of Enterococcus faecalis B3053, version 2.01. It holds 11 reactions and 1 gene.

- ATP + Cobinamide + proton <=> Adenosyl cobinamide + triphosphate(5-) in the cytosol. Cobinamide adenyltransferase (EC 2.5.1.17), no gene assigned.
- Adenosyl cobinamide + ATP => Adenosyl cobinamide phosphate + ADP + proton in the cytosol. Adenosyl cobinamide kinase (EC 2.7.1.156), no gene assigned.
- Adenosyl cobinamide phosphate + GTP + proton => Adenosine-GDP-cobinamide + Diphosphate in the cytosol. Adenosyl cobinamide phosphate guanyltransferase (EC 2.7.1.156), no gene assigned.
- Adenosine-GDP-cobinamide + N1-(alpha-D-ribosyl)-5,6-dimethylbenzimidazole => Adenosylcobalamin + GMP + proton in the cytosol. Adenosylcobalamin 5-phosphate synthase (EC 3.1.3.73), no gene assigned.
- 2 S-Adenosyl-L-methionine + Coproporphyrinogen III => 2 Carbon dioxide + 2 5-Deoxyadenosine + 2 L-methionine + Protoporphyrinogen IX in the cytosol. Oxygen Independent coproporphyrinogen-III oxidase (EC 1.3.99.22), no gene assigned.
- 3 Fumarate + Protoporphyrinogen IX => Protoporphyrin + 3 Succinate in the cytosol. protoporphyrinogen oxidase (anaerobic) (EC 1.3.3.4), no gene assigned.
- ATP + Cob(I)yrinate a,c diamide + proton => Adenosyl cobyrinate diamide + triphosphate(5-) in the cytosol. cob(I)yrinic acid a,c-diamide adenosyltransferase (EC 2.5.1.17), encoded by 1157363.3.1587_31.peg.
- N1-(5-Phospho-alpha-D-ribosyl)-5,6-dimethylbenzimidazole + Water => hydrogenphosphate + N1-(alpha-D-ribosyl)-5,6-dimethylbenzimidazole in the cytosol. alpha-ribazole 5-phosphate phosphatase (EC 3.1.3.-), no gene assigned.
- 2 S-Adenosyl-L-methionine + Uroporphyrinogen III => 2 S-Adenosyl-L-homocysteine + dihydrosirohydrochlorin + proton in the cytosol. uroporphyrinogen methyltransferase (EC 2.1.1.107), no gene assigned.
- dihydrosirohydrochlorin + Nicotinamide adenine dinucleotide => proton + Nicotinamide adenine dinucleotide - reduced + sirohydrochlorin in the cytosol. sirohydrochlorin dehydrogenase (NAD) (EC 1.3.1.76, 2.1.1.107), no gene assigned.
- Fe2+ + sirohydrochlorin => 3 proton + Siroheme in the cytosol. sirohydrochlorin ferrochelatase (EC 2.1.1.107, 1.3.1.76, 4.99.1.4), no gene assigned.